L-lactaldehyde degradation (anaerobic) in an organism or community that the file does not name
Subsystem of P_copri_DSM18205 (cumbof/muODE), a genome-scale metabolic model of an organism or community that the file does not name. It holds 4 reactions and 2 genes.

1. 1,2-Ethanediol:NAD+ oxidoreductase, EC 1.1.1.77
   NAD + 1,2-Ethanediol <-> H+ + NADH + Glycolaldehyde  (cytosol)
   Genes: NZ_GG662007_1_281 or NZ_GG662014_1_427
   KEGG R01781; MetaNetX MNXR107167

2. Propane-1,2-diol:NAD+ oxidoreductase, EC 1.1.1.77
   NAD + 1,2-Propanediol <-> H+ + NADH + L-Lactaldehyde  (cytosol)
   Genes: NZ_GG662007_1_281 or NZ_GG662014_1_427
   KEGG R02257; MetaNetX MNXR107413

3. (S)-Propane-1,2-diol:NAD+ oxidoreductase, EC 1.1.1.77
   NAD + (2S)-propane-1,2-diol <-> H+ + NADH + L-Lactaldehyde  (cytosol)
   Genes: NZ_GG662007_1_281 or NZ_GG662014_1_427

4. (R)-Propane-1,2-diol:NAD+ oxidoreductase, EC 1.1.1.77
   NAD + (R)-1,2-Propanediol <-> H+ + NADH + D-Lactaldehyde  (cytosol)
   Genes: NZ_GG662007_1_281 or NZ_GG662014_1_427
   KEGG R03080; MetaNetX MNXR95713

Genes: NZ_GG662007_1_281, NZ_GG662014_1_427